Pathway: Terpenoid backbone biosynthesis - Clostridium botulinum A2
KEGG pathway cby00900
Organism: Clostridium botulinum A2 (Prokaryotes > Bacteria > Clostridia > Clostridium)
Projected from a reference pathway through KEGG orthologs, so not all of it need apply to this organism.
Class: Metabolism > Metabolism of terpenoids and polyketides

Terpenoids, also known as isoprenoids, are a large class of natural products consisting of isoprene (C5) units. There are two biosynthetic pathways, the mevalonate pathway and the non-mevalonate pathway or the MEP/DOXP pathway, for the terpenoid building blocks: isopentenyl diphosphate (IPP) and dimethylallyl diphosphate (DMAPP). The action of prenyltransferases then generates higher-order building blocks: geranyl diphosphate (GPP), farsenyl diphosphate (FPP), and geranylgeranyl diphosphate (GGPP), which are the precursors of monoterpenoids (C10), sesquiterpenoids (C15), and diterpenoids (C20), respectively. Condensation of these building blocks gives rise to the precursors of sterols (C30) and carotenoids (C40). The MEP/DOXP pathway is absent in higher animals and fungi, but in green plants the MEP/DOXP and mevalonate pathways co-exist in separate cellular compartments. The MEP/DOXP pathway, operating in the plastids, is responsible for the formation of essential oil monoterpenes and linalyl acetate, some sesquiterpenes, diterpenes, and carotenoids and phytol. The mevalonate pathway, operating in the cytosol, gives rise to triterpenes, sterols, and most sesquiterpenes.

C5 isoprenoid biosynthesis, non-mevalonate pathway (module M00096, partly present)
Step 1: D-Glyceraldehyde 3-phosphate + Pyruvate <=> 1-Deoxy-D-xylulose 5-phosphate. Pyruvate + D-Glyceraldehyde 3-phosphate <=> 1-Deoxy-D-xylulose 5-phosphate + CO2 (R05636, EC 2.2.1.7). Catalysed by 1-deoxy-D-xylulose-5-phosphate synthase: dxs (CLM_2098).
Step 2: 1-Deoxy-D-xylulose 5-phosphate => 2-C-Methyl-D-erythritol 4-phosphate. 2-C-Methyl-D-erythritol 4-phosphate + NADP+ <=> 1-Deoxy-D-xylulose 5-phosphate + NADPH + H+ (R05688, EC 1.1.1.267). Catalysed by 1-deoxy-D-xylulose-5-phosphate reductoisomerase: dxr (CLM_2719).
Step 3: 2-C-Methyl-D-erythritol 4-phosphate => 4-(Cytidine 5'-diphospho)-2-C-methyl-D-erythritol. 2-C-Methyl-D-erythritol 4-phosphate + CTP <=> 4-(Cytidine 5'-diphospho)-2-C-methyl-D-erythritol + Diphosphate (R05633, EC 2.7.7.60). Catalysed by 2-C-methyl-D-erythritol 4-phosphate cytidylyltransferase: ispD (CLM_3975).
Step 4: 4-(Cytidine 5'-diphospho)-2-C-methyl-D-erythritol => 2-Phospho-4-(cytidine 5'-diphospho)-2-C-methyl-D-erythritol. 4-(Cytidine 5'-diphospho)-2-C-methyl-D-erythritol + ATP <=> 2-Phospho-4-(cytidine 5'-diphospho)-2-C-methyl-D-erythritol + ADP (R05634, EC 2.7.1.148). Catalysed by 4-diphosphocytidyl-2-C-methyl-D-erythritol kinase: ispE (CLM_0164).
Step 5: 2-Phospho-4-(cytidine 5'-diphospho)-2-C-methyl-D-erythritol => 2-C-Methyl-D-erythritol 2,4-cyclodiphosphate. 2-Phospho-4-(cytidine 5'-diphospho)-2-C-methyl-D-erythritol <=> 2-C-Methyl-D-erythritol 2,4-cyclodiphosphate + CMP (R05637, EC 4.6.1.12). Catalysed by 2-C-methyl-D-erythritol 2,4-cyclodiphosphate synthase: ispF (CLM_0110).
Step 6: 2-C-Methyl-D-erythritol 2,4-cyclodiphosphate => 1-Hydroxy-2-methyl-2-butenyl 4-diphosphate. 2-C-Methyl-D-erythritol 2,4-cyclodiphosphate + 2 Reduced ferredoxin <=> 1-Hydroxy-2-methyl-2-butenyl 4-diphosphate + H2O + 2 Oxidized ferredoxin (R08689, EC 1.17.7.1). Catalysed by (E)-4-hydroxy-3-methylbut-2-enyl-diphosphate synthase: gcpE (CLM_2717). Alternatively: 1-Hydroxy-2-methyl-2-butenyl 4-diphosphate + H2O + Oxidized flavodoxin <=> 2-C-Methyl-D-erythritol 2,4-cyclodiphosphate + Reduced flavodoxin (R10859, EC 1.17.7.3). Catalysed by (E)-4-hydroxy-3-methylbut-2-enyl-diphosphate synthase: gcpE.
Step 7: 1-Hydroxy-2-methyl-2-butenyl 4-diphosphate => Isopentenyl diphosphate. 1-Hydroxy-2-methyl-2-butenyl 4-diphosphate + 2 Reduced ferredoxin + 2 H+ <=> Isopentenyl diphosphate + 2 Oxidized ferredoxin + H2O (R05884, EC 1.17.7.4). Catalysed by 4-hydroxy-3-methylbut-2-en-1-yl diphosphate reductase: CLM_1964.
Step 8: Isopentenyl diphosphate <=> Dimethylallyl diphosphate. Reaction R01123. No gene is listed for this step.

C10-C20 isoprenoid biosynthesis, bacteria (module M00364, partly present)
Step 1: Dimethylallyl diphosphate + Isopentenyl diphosphate => Geranyl diphosphate. Dimethylallyl diphosphate + Isopentenyl diphosphate <=> Diphosphate + Geranyl diphosphate (R01658, EC 2.5.1.1). Catalysed by geranylgeranyl diphosphate synthase, type II: ispA (CLM_2100).
Step 2: Geranyl diphosphate + Isopentenyl diphosphate => trans,trans-Farnesyl diphosphate. Geranyl diphosphate + Isopentenyl diphosphate <=> Diphosphate + trans,trans-Farnesyl diphosphate (R02003, EC 2.5.1.10). Catalysed by geranylgeranyl diphosphate synthase, type II: ispA.
Step 3: trans,trans-Farnesyl diphosphate + Isopentenyl diphosphate => Geranylgeranyl diphosphate. trans,trans-Farnesyl diphosphate + Isopentenyl diphosphate <=> Diphosphate + Geranylgeranyl diphosphate (R02061, EC 2.5.1.29). Catalysed by geranylgeranyl diphosphate synthase, type II: ispA.

Further reactions
Acetyl-CoA <=> Acetoacetyl-CoA. 2 Acetyl-CoA <=> CoA + Acetoacetyl-CoA (R00238, EC 2.3.1.9). Catalysed by acetyl-CoA C-acetyltransferase: CLM_3612.
1-Hydroxy-2-methyl-2-butenyl 4-diphosphate => Dimethylallyl diphosphate. Dimethylallyl diphosphate + 2 Oxidized ferredoxin + H2O <=> 1-Hydroxy-2-methyl-2-butenyl 4-diphosphate + 2 Reduced ferredoxin + 2 H+ (R08210, EC 1.17.7.4). Catalysed by 4-hydroxy-3-methylbut-2-en-1-yl diphosphate reductase: CLM_1964.
trans,trans-Farnesyl diphosphate => di-trans,poly-cis-Undecaprenyl diphosphate. trans,trans-Farnesyl diphosphate + 8 Isopentenyl diphosphate <=> di-trans,poly-cis-Undecaprenyl diphosphate + 8 Diphosphate (R06447, EC 2.5.1.31). Catalysed by undecaprenyl diphosphate synthase: CLM_1503, uppS (CLM_2724).

Compounds on the reference map, across all species
Pyruvate; Acetyl-CoA; D-Glyceraldehyde 3-phosphate; Isopentenyl diphosphate; Dimethylallyl diphosphate; Acetoacetyl-CoA; Geranyl diphosphate; Geranylgeranyl diphosphate; (S)-3-Hydroxy-3-methylglutaryl-CoA; (R)-Mevalonate; trans,trans-Farnesyl diphosphate; (R)-5-Phosphomevalonate; (2E,6E)-Farnesol; (R)-5-Diphosphomevalonate; all-trans-Hexaprenyl diphosphate; cis-1,4-Polyisoprene; 2-trans,6-trans-Farnesal; all-trans-Nonaprenyl diphosphate; all-trans-Octaprenyl diphosphate; all-trans-Heptaprenyl diphosphate; all-trans-Pentaprenyl diphosphate; Protein C-terminal S-farnesyl-L-cysteine; di-trans,poly-cis-Undecaprenyl diphosphate; Protein C-terminal S-farnesyl-L-cysteine methyl ester; Phytyl diphosphate; ditrans,polycis-Polyprenyl diphosphate; Polyprenol; 2-C-Methyl-D-erythritol 4-phosphate; 4-(Cytidine 5'-diphospho)-2-C-methyl-D-erythritol; 2-Phospho-4-(cytidine 5'-diphospho)-2-C-methyl-D-erythritol; 1-Deoxy-D-xylulose 5-phosphate; 2-C-Methyl-D-erythritol 2,4-cyclodiphosphate; 1-Hydroxy-2-methyl-2-butenyl 4-diphosphate; Isoprene; 2-cis,6-trans-Farnesyl diphosphate; all-trans-Decaprenyl diphosphate; trans,octacis-Decaprenyl diphosphate; Farnesylcysteine; 2-cis,6-cis-Farnesyl diphosphate; tritrans,heptacis-Undecaprenyl diphosphate; trans,polycis-Polyprenyl diphosphate; S-Farnesyl protein; trans,trans-Farnesyl phosphate; Isopentenyl phosphate; (R)-Mevalonate 3-phosphate; (R)-Mevalonate 3,5-bisphosphate; trans-Anhydromevalonate 5-phosphate

Related pathways
Glycolysis / Gluconeogenesis; Ubiquinone and other terpenoid-quinone biosynthesis; Cysteine and methionine metabolism
